Pathway: Biosynthesis of cofactors - Burkholderia mallei FMH 23344 (part 2 of 2)
KEGG pathway bmaf01240
Organism: Burkholderia mallei FMH 23344 (Prokaryotes > Bacteria > Betaproteobacteria > Burkholderia)
Projected from a reference pathway through KEGG orthologs, so not all of it need apply to this organism.

Cobalamin biosynthesis, anaerobic, uroporphyrinogen III => sirohydrochlorin => cobyrinate a,c-diamide (module M00924, partly present)
11. Cobalt-precorrin 7 => Cobalt-precorrin 8. Cobalt-precorrin 7 + S-Adenosyl-L-methionine <=> Cobalt-precorrin 8 + S-Adenosyl-L-homocysteine (R07775, EC 2.1.1.289). Catalysed by precorrin-6B C5,15-methyltransferase / cobalt-precorrin-6B C5,C15-methyltransferase: cbiT.
12. Cobalt-precorrin 8 <=> Cobyrinate (R05814, EC 5.4.99.60). Catalysed by precorrin-8X/cobalt-precorrin-8 methylmutase: DM51_891.
13. Cobyrinate => Cob(II)yrinate a,c diamide. Cobyrinate + 2 L-Glutamine + 2 ATP + 2 H2O <=> Cob(II)yrinate a,c diamide + 2 L-Glutamate + 2 ADP + 2 Orthophosphate (R05815, EC 6.3.5.11). Catalysed by cobyrinic acid a,c-diamide synthase: DM51_904.

Cobalamin biosynthesis, aerobic, uroporphyrinogen III => precorrin 2 => cobyrinate a,c-diamide (module M00925, partly present)
1. Uroporphyrinogen III => Precorrin 2. Reaction R03194 (cobA, DM51_501), as in step 1 of module M00924.
2. Precorrin 2 => Precorrin 3A. S-Adenosyl-L-methionine + Precorrin 2 <=> S-Adenosyl-L-homocysteine + Precorrin 3A + H+ (R03948, EC 2.1.1.130). Catalysed by precorrin-2/cobalt-factor-2 C20-methyltransferase: cobI.
3. Precorrin 3A => Precorrin 3B. Precorrin 3A + Oxygen + NADH + H+ <=> Precorrin 3B + NAD+ + H2O (R05217, EC 1.14.13.83). Catalysed by precorrin-3B synthase: cobG (DM51_890).
4. Precorrin 3B => Precorrin 4. S-Adenosyl-L-methionine + Precorrin 3B <=> S-Adenosyl-L-homocysteine + Precorrin 4 (R05180, EC 2.1.1.131). Catalysed by cobalt-precorrin 5A hydrolase / cobalt-factor III methyltransferase / precorrin-3B C17-methyltransferase: cobJ.
5. Precorrin 4 => Precorrin 5. S-Adenosyl-L-methionine + Precorrin 4 <=> S-Adenosyl-L-homocysteine + Precorrin 5 (R05181, EC 2.1.1.133). Catalysed by precorrin-4/cobalt-precorrin-4 C11-methyltransferase: cobM.
6. Precorrin 5 => Precorrin 6X. Reaction R05219. No gene is listed for this step.
7. Precorrin 6X => Precorrin 6Y. Precorrin 6Y + NADP+ <=> Precorrin 6X + NADPH + H+ (R05150, EC 1.3.1.54). Catalysed by precorrin-6A/cobalt-precorrin-6A reductase: DM51_887.
8. Precorrin 6Y => Precorrin 8X. 2 S-Adenosyl-L-methionine + Precorrin 6Y <=> 2 S-Adenosyl-L-homocysteine + Precorrin 8X + CO2 (R05149, EC 2.1.1.132). Catalysed by precorrin-6B C5,15-methyltransferase / cobalt-precorrin-6B C5,C15-methyltransferase: cbiT.
9. Precorrin 8X <=> Hydrogenobyrinate (R05177, EC 5.4.99.61). Catalysed by precorrin-8X/cobalt-precorrin-8 methylmutase: DM51_891.
10. Hydrogenobyrinate => Hydrogenobyrinate a,c diamide. Hydrogenobyrinate + 2 L-Glutamine + 2 ATP + 2 H2O <=> Hydrogenobyrinate a,c diamide + 2 Orthophosphate + 2 L-Glutamate + 2 ADP (R05224, EC 6.3.5.9). Catalysed by cobyrinic acid a,c-diamide synthase: DM51_904.
11. Hydrogenobyrinate a,c diamide => Cob(II)yrinate a,c diamide. Hydrogenobyrinate a,c diamide + Cobalt ion + ATP + H2O <=> Cob(II)yrinate a,c diamide + Orthophosphate + ADP + H+ (R05227, EC 6.6.1.2). Catalysed by cobaltochelatase CobN: cobN (DM51_899).

Pimeloyl-ACP biosynthesis, BioC-BioH pathway, malonyl-ACP => pimeloyl-ACP (module M00572, partly present)
1. Malonyl-[acyl-carrier protein] => Malonyl-[acp] methyl ester. S-Adenosyl-L-methionine + Malonyl-[acyl-carrier protein] <=> S-Adenosyl-L-homocysteine + Malonyl-[acp] methyl ester (R09543, EC 2.1.1.197). Catalysed by malonyl-CoA O-methyltransferase: DM51_2794.
2. Malonyl-[acp] methyl ester => 3-Ketoglutaryl-[acp] methyl ester. Malonyl-[acp] methyl ester + Malonyl-[acyl-carrier protein] <=> 3-Ketoglutaryl-[acp] methyl ester + CO2 + Acyl-carrier protein (R10115, EC 2.3.1.179). Catalysed by 3-oxoacyl-[acyl-carrier-protein] synthase II: fabF (DM51_323), DM51_4869.
3. 3-Ketoglutaryl-[acp] methyl ester => 3-Hydroxyglutaryl-[acp] methyl ester. 3-Ketoglutaryl-[acp] methyl ester + NADPH + H+ <=> 3-Hydroxyglutaryl-[acp] methyl ester + NADP+ (R10116, EC 1.1.1.100). Catalysed by 3-oxoacyl-[acyl-carrier protein] reductase: DM51_1558, fabG (DM51_321), DM51_4774, DM51_5019, DM51_504.
4. 3-Hydroxyglutaryl-[acp] methyl ester => Enoylglutaryl-[acp] methyl ester. 3-Hydroxyglutaryl-[acp] methyl ester <=> Enoylglutaryl-[acp] methyl ester + H2O (R10117, EC 4.2.1.59). Catalysed by 3-hydroxyacyl-[acyl-carrier-protein] dehydratase: fabZ (DM51_1245).
5. Enoylglutaryl-[acp] methyl ester => Glutaryl-[acp] methyl ester. Enoylglutaryl-[acp] methyl ester + NADPH + H+ <=> Glutaryl-[acp] methyl ester + NADP+ (R10118, EC 1.3.1.10). Catalysed by enoyl-[acyl-carrier protein] reductase I: DM51_1307, DM51_5049.
6. Glutaryl-[acp] methyl ester => 3-Ketopimeloyl-[acp] methyl ester. Glutaryl-[acp] methyl ester + Malonyl-[acyl-carrier protein] <=> 3-Ketopimeloyl-[acp] methyl ester + CO2 + Acyl-carrier protein (R10119, EC 2.3.1.179). Catalysed by 3-oxoacyl-[acyl-carrier-protein] synthase II: fabF, DM51_4869.
7. 3-Ketopimeloyl-[acp] methyl ester => 3-Hydroxypimeloyl-[acp] methyl ester. 3-Ketopimeloyl-[acp] methyl ester + NADPH + H+ <=> 3-Hydroxypimeloyl-[acp] methyl ester + NADP+ (R10120, EC 1.1.1.100). Catalysed by 3-oxoacyl-[acyl-carrier protein] reductase: DM51_1558, fabG, DM51_4774, DM51_5019, DM51_504.
8. 3-Hydroxypimeloyl-[acp] methyl ester => Enoylpimeloyl-[acp] methyl ester. 3-Hydroxypimeloyl-[acp] methyl ester <=> Enoylpimeloyl-[acp] methyl ester + H2O (R10121, EC 4.2.1.59). Catalysed by 3-hydroxyacyl-[acyl-carrier-protein] dehydratase: fabZ.
9. Enoylpimeloyl-[acp] methyl ester => Pimeloyl-[acyl-carrier protein] methyl ester. Enoylpimeloyl-[acp] methyl ester + NADPH + H+ <=> Pimeloyl-[acyl-carrier protein] methyl ester + NADP+ (R10122, EC 1.3.1.10). Catalysed by enoyl-[acyl-carrier protein] reductase I: DM51_1307, DM51_5049.
10. Pimeloyl-[acyl-carrier protein] methyl ester => Pimeloyl-[acyl-carrier protein]. Reaction R09725. No gene is listed for this step.

Riboflavin biosynthesis, plants and bacteria, GTP => riboflavin/FMN/FAD (module M00125, partly present)
1. GTP => 2,5-Diamino-6-(5-phospho-D-ribosylamino)pyrimidin-4(3H)-one. GTP + 4 H2O <=> Formate + 2,5-Diamino-6-(5-phospho-D-ribosylamino)pyrimidin-4(3H)-one + 2 Orthophosphate (R00425, EC 3.5.4.25). Catalysed by GTP cyclohydrolase II: DM51_4725, ribA (DM51_5001); 3,4-dihydroxy 2-butanone 4-phosphate synthase / GTP cyclohydrolase II: ribB (DM51_1800).
2. 2,5-Diamino-6-(5-phospho-D-ribosylamino)pyrimidin-4(3H)-one => 5-Amino-6-(5'-phosphoribosylamino)uracil. 2,5-Diamino-6-(5-phospho-D-ribosylamino)pyrimidin-4(3H)-one + H2O <=> 5-Amino-6-(5'-phosphoribosylamino)uracil + Ammonia (R03459, EC 3.5.4.26). Catalysed by diaminohydroxyphosphoribosylaminopyrimidine deaminase / 5-amino-6-(5-phosphoribosylamino)uracil reductase: ribD (DM51_1798).
3. 5-Amino-6-(5'-phosphoribosylamino)uracil => 5-Amino-6-(5'-phospho-D-ribitylamino)uracil. 5-Amino-6-(5'-phospho-D-ribitylamino)uracil + NADP+ <=> 5-Amino-6-(5'-phosphoribosylamino)uracil + NADPH + H+ (R03458, EC 1.1.1.193). Catalysed by diaminohydroxyphosphoribosylaminopyrimidine deaminase / 5-amino-6-(5-phosphoribosylamino)uracil reductase: ribD.
4. 5-Amino-6-(5'-phospho-D-ribitylamino)uracil => 5-Amino-6-(1-D-ribitylamino)uracil. Reaction R07280. No gene is listed for this step.
5. New starting compound: D-Ribulose 5-phosphate => L-3,4-Dihydroxybutan-2-one 4-phosphate. D-Ribulose 5-phosphate <=> L-3,4-Dihydroxybutan-2-one 4-phosphate + Formate (R07281, EC 4.1.99.12). Catalysed by 3,4-dihydroxy 2-butanone 4-phosphate synthase: ribB (DM51_33); 3,4-dihydroxy 2-butanone 4-phosphate synthase / GTP cyclohydrolase II: ribB.
6. 5-Amino-6-(1-D-ribitylamino)uracil + L-3,4-Dihydroxybutan-2-one 4-phosphate => 6,7-Dimethyl-8-(D-ribityl)lumazine. 5-Amino-6-(1-D-ribitylamino)uracil + L-3,4-Dihydroxybutan-2-one 4-phosphate <=> 6,7-Dimethyl-8-(D-ribityl)lumazine + 2 H2O + Orthophosphate (R04457, EC 2.5.1.78). Catalysed by 6,7-dimethyl-8-ribityllumazine synthase: ribH (DM51_1801).
7. 6,7-Dimethyl-8-(D-ribityl)lumazine => Riboflavin. 2 6,7-Dimethyl-8-(D-ribityl)lumazine <=> Riboflavin + 5-Amino-6-(1-D-ribitylamino)uracil (R00066, EC 2.5.1.9). Catalysed by riboflavin synthase: ribE (DM51_1799).
8. Riboflavin => FMN. ATP + Riboflavin <=> ADP + FMN (R00549, EC 2.7.1.26). Catalysed by riboflavin kinase / FMN adenylyltransferase: ribF (DM51_1886).
9. FMN => FAD. ATP + FMN <=> Diphosphate + FAD (R00161, EC 2.7.7.2). Catalysed by riboflavin kinase / FMN adenylyltransferase: ribF.

Heme biosynthesis, bacteria, glutamyl-tRNA => coproporphyrin III => heme (module M00926, partly present)
1. L-Glutamyl-tRNA(Glu) => (S)-4-Amino-5-oxopentanoate. Reaction R04109 (hemA), as in step 2 of module M00121.
2. (S)-4-Amino-5-oxopentanoate => 5-Aminolevulinate. Reaction R02272 (hemL, DM51_3648), as in step 3 of module M00121.
3. 5-Aminolevulinate => Porphobilinogen. Reaction R00036 (DM51_2236), as in step 4 of module M00121.
4. Porphobilinogen => Hydroxymethylbilane. Reaction R00084 (hemC), as in step 5 of module M00121.
5. Hydroxymethylbilane => Uroporphyrinogen III. Reaction R03165 (DM51_501), as in step 6 of module M00121.
6. Uroporphyrinogen III => Coproporphyrinogen III. Reaction R03197 (hemE), as in step 7 of module M00121.
7. Coproporphyrinogen III => Coproporphyrin III. Coproporphyrinogen III + 3 Oxygen <=> Coproporphyrin III + 3 Hydrogen peroxide (R04178, EC 1.3.3.15). Catalysed by protoporphyrinogen/coproporphyrinogen III oxidase: DM51_4690.
8. Coproporphyrin III => Fe-coproporphyrin III. Fe-coproporphyrin III + 2 H+ <=> Coproporphyrin III + Fe2+ (R11329, EC 4.99.1.9). Catalysed by protoporphyrin/coproporphyrin ferrochelatase: hemH.
9. Fe-coproporphyrin III => Heme. Reaction R11522. No gene is listed for this step.

NAD biosynthesis, tryptophan => quinolinate => NAD (module M00912, partly present)
1. L-Tryptophan => L-Formylkynurenine. L-Tryptophan + Oxygen <=> L-Formylkynurenine (R00678, EC 1.13.11.11). Catalysed by tryptophan 2,3-dioxygenase: kynA (DM51_145).
2. L-Formylkynurenine => L-Kynurenine. L-Formylkynurenine + H2O <=> Formate + L-Kynurenine (R01959, EC 3.5.1.9). Catalysed by arylformamidase: DM51_611; arylformamidase: kynB (DM51_147).
3. L-Kynurenine => 3-Hydroxy-L-kynurenine. Reaction R01960. No gene is listed for this step.
4. 3-Hydroxy-L-kynurenine => 3-Hydroxyanthranilate. 3-Hydroxy-L-kynurenine + H2O <=> 3-Hydroxyanthranilate + L-Alanine (R02668, EC 3.7.1.3). Catalysed by kynureninase: kynU (DM51_146).
5. 3-Hydroxyanthranilate => 2-Amino-3-carboxymuconate semialdehyde. Reaction R02665. No gene is listed for this step.
6. 2-Amino-3-carboxymuconate semialdehyde => Quinolinate. Quinolinate + H2O <=> 2-Amino-3-carboxymuconate semialdehyde (R04293). Non-enzymatic.
7. Quinolinate => Nicotinate D-ribonucleotide. Reaction R03348 (nadC), as in step 3 of module M00115.
8. Nicotinate D-ribonucleotide => Deamino-NAD+. Reaction R03005 (DM51_1563), as in step 4 of module M00115.
9. Deamino-NAD+ => NAD+. Reaction R00189 (nadE), as in step 5 of module M00115. Alternatively: Reaction R00257 (nadE), as in step 5 of module M00115.

De novo pyrimidine biosynthesis, glutamine (+ PRPP) => UMP (module M00051, partly present)
1. L-Glutamine => Carbamoyl phosphate. 2 ATP + L-Glutamine + HCO3- + H2O <=> 2 ADP + Orthophosphate + L-Glutamate + Carbamoyl phosphate (R00575, EC 6.3.5.5). Catalysed by carbamoyl-phosphate synthase large subunit: carB (DM51_539); carbamoyl-phosphate synthase small subunit: carA (DM51_537).
2. Carbamoyl phosphate => N-Carbamoyl-L-aspartate. Carbamoyl phosphate + L-Aspartate <=> Orthophosphate + N-Carbamoyl-L-aspartate (R01397, EC 2.1.3.2). Catalysed by aspartate carbamoyltransferase catalytic subunit: pyrB (DM51_1664).
3. N-Carbamoyl-L-aspartate => (S)-Dihydroorotate. (S)-Dihydroorotate + H2O <=> N-Carbamoyl-L-aspartate (R01993, EC 3.5.2.3). Catalysed by dihydroorotase: pyrC (DM51_1663), pyrC (DM51_2062).
4. (S)-Dihydroorotate => Orotate. (S)-Dihydroorotate + Quinone <=> Orotate + Hydroquinone (R01868, EC 1.3.5.2). Catalysed by dihydroorotate dehydrogenase: pyrD (DM51_973).
5. Orotate + 5-Phospho-alpha-D-ribose 1-diphosphate => Orotidine 5'-phosphate. Orotidine 5'-phosphate + Diphosphate <=> Orotate + 5-Phospho-alpha-D-ribose 1-diphosphate (R01870, EC 2.4.2.10). Catalysed by orotate phosphoribosyltransferase: pyrE (DM51_2222).
6. Orotidine 5'-phosphate => UMP. Orotidine 5'-phosphate <=> UMP + CO2 (R00965, EC 4.1.1.23). Catalysed by orotidine-5'-phosphate decarboxylase: pyrF (DM51_2115).

Thiamine biosynthesis, prokaryotes, AIR (+ DXP/glycine) => TMP/TPP (module M00895, partly present)
1. Sulfur-carrier protein => Adenylyl-[sulfur-carrier protein]. Reaction R07459. No gene is listed for this step.
2. Adenylyl-[sulfur-carrier protein] => Thiocarboxy-[sulfur-carrier protein]. Reaction R07461. No gene is listed for this step.
3. New starting compound: Glycine => Iminoglycine. Glycine + Oxygen <=> Iminoglycine + Hydrogen peroxide (R07463, EC 1.4.3.19). Catalysed by glycine oxidase: DM51_2360.
4. 1-Deoxy-D-xylulose 5-phosphate + Iminoglycine + Thiocarboxy-[sulfur-carrier protein] => 2-[(2R,5Z)-2-Carboxy-4-methylthiazol-5(2H)-ylidene]ethyl phosphate. 1-Deoxy-D-xylulose 5-phosphate + Iminoglycine + Thiocarboxy-[sulfur-carrier protein] <=> 2-[(2R,5Z)-2-Carboxy-4-methylthiazol-5(2H)-ylidene]ethyl phosphate + Sulfur-carrier protein + 2 H2O (R10247, EC 2.8.1.10). Catalysed by thiazole synthase: DM51_2358.
5. 2-[(2R,5Z)-2-Carboxy-4-methylthiazol-5(2H)-ylidene]ethyl phosphate => 2-(2-Carboxy-4-methylthiazol-5-yl)ethyl phosphate. Reaction R09977. No gene is listed for this step.
6. New starting compound: Aminoimidazole ribotide => 4-Amino-2-methyl-5-(phosphooxymethyl)pyrimidine. Aminoimidazole ribotide + S-Adenosyl-L-methionine <=> 4-Amino-2-methyl-5-(phosphooxymethyl)pyrimidine + 5'-Deoxyadenosine + L-Methionine + Formate + CO (R03472, EC 4.1.99.17). Catalysed by phosphomethylpyrimidine synthase: thiC (DM51_2687).
7. 4-Amino-2-methyl-5-(phosphooxymethyl)pyrimidine => 4-Amino-5-hydroxymethyl-2-methylpyrimidine diphosphate. ATP + 4-Amino-2-methyl-5-(phosphooxymethyl)pyrimidine <=> ADP + 4-Amino-5-hydroxymethyl-2-methylpyrimidine diphosphate (R04509, EC 2.7.4.7). Catalysed by hydroxymethylpyrimidine/phosphomethylpyrimidine kinase: thiD (DM51_1277), DM51_1670.
8. 4-Amino-5-hydroxymethyl-2-methylpyrimidine diphosphate + 2-(2-Carboxy-4-methylthiazol-5-yl)ethyl phosphate => Thiamin monophosphate. 4-Amino-5-hydroxymethyl-2-methylpyrimidine diphosphate + 2-(2-Carboxy-4-methylthiazol-5-yl)ethyl phosphate <=> Thiamin monophosphate + Diphosphate + CO2 (R10712, EC 2.5.1.3). Catalysed by thiamine-phosphate pyrophosphorylase: thiE (DM51_2357), DM51_4024.
9. Thiamin monophosphate => Thiamin diphosphate. ATP + Thiamin monophosphate <=> ADP + Thiamin diphosphate (R00617, EC 2.7.4.16). Catalysed by thiamine-monophosphate kinase: thiL (DM51_2112).

Pyridoxal phosphate biosynthesis, erythrose-4P => pyridoxal-P (module M00124, partly present)
1. D-Erythrose 4-phosphate <=> 4-Phospho-D-erythronate. Reaction R01825. No gene is listed for this step.
2. 4-Phospho-D-erythronate <=> 2-Oxo-3-hydroxy-4-phosphobutanoate. Reaction R04210. No gene is listed for this step.
3. 2-Oxo-3-hydroxy-4-phosphobutanoate <=> O-Phospho-4-hydroxy-L-threonine. O-Phospho-4-hydroxy-L-threonine + 2-Oxoglutarate <=> 2-Oxo-3-hydroxy-4-phosphobutanoate + L-Glutamate (R05085, EC 2.6.1.52). Catalysed by phosphoserine aminotransferase: DM51_1321, serC (DM51_227).
4. O-Phospho-4-hydroxy-L-threonine => 2-Amino-3-oxo-4-phosphonooxybutyrate. O-Phospho-4-hydroxy-L-threonine + NAD+ <=> 2-Amino-3-oxo-4-phosphonooxybutyrate + NADH + H+ (R05681, EC 1.1.1.262). Catalysed by 4-hydroxythreonine-4-phosphate dehydrogenase: pdxA (DM51_15).
5. 2-Amino-3-oxo-4-phosphonooxybutyrate => 3-Amino-2-oxopropyl phosphate. 2-Amino-3-oxo-4-phosphonooxybutyrate <=> 3-Amino-2-oxopropyl phosphate + CO2 (R07406, EC 1.1.1.262). Catalysed by 4-hydroxythreonine-4-phosphate dehydrogenase: pdxA.
6. 3-Amino-2-oxopropyl phosphate => Pyridoxine phosphate. 3-Amino-2-oxopropyl phosphate + 1-Deoxy-D-xylulose 5-phosphate <=> Pyridoxine phosphate + Orthophosphate + 2 H2O (R05838, EC 2.6.99.2). Catalysed by pyridoxine 5-phosphate synthase: pdxJ (DM51_335).
7. Pyridoxine phosphate => Pyridoxal phosphate. Pyridoxine phosphate + Oxygen <=> Hydrogen peroxide + Pyridoxal phosphate (R00278, EC 1.4.3.5). Catalysed by pyridoxamine 5'-phosphate oxidase: pdxH (DM51_153).

C1-unit interconversion, prokaryotes (module M00140, partly present)
1. Tetrahydrofolate => 5,10-Methylenetetrahydrofolate. 5,10-Methylenetetrahydrofolate + Glycine + H2O <=> Tetrahydrofolate + L-Serine (R00945, EC 2.1.2.1). Catalysed by glycine hydroxymethyltransferase: DM51_1733, glyA2 (DM51_4196).
2. 5,10-Methylenetetrahydrofolate <=> 5,10-Methenyltetrahydrofolate. 5,10-Methylenetetrahydrofolate + NADP+ <=> 5,10-Methenyltetrahydrofolate + NADPH (R01220, EC 1.5.1.5). Catalysed by methylenetetrahydrofolate dehydrogenase (NADP+) / methenyltetrahydrofolate cyclohydrolase: DM51_1413.
3. 5,10-Methenyltetrahydrofolate <=> 10-Formyltetrahydrofolate. 5,10-Methenyltetrahydrofolate + H2O <=> 10-Formyltetrahydrofolate + H+ (R01655, EC 3.5.4.9). Catalysed by methylenetetrahydrofolate dehydrogenase (NADP+) / methenyltetrahydrofolate cyclohydrolase: DM51_1413.
4. 10-Formyltetrahydrofolate => Tetrahydrofolate. Reaction R00943. No gene is listed for this step.

Further reactions
Demethylmenaquinol => Menaquinol. Demethylmenaquinol + S-Adenosyl-L-methionine <=> Menaquinol + S-Adenosyl-L-homocysteine (R09736, EC 2.1.1.163). Catalysed by demethylmenaquinone methyltransferase / 2-methoxy-6-polyprenyl-1,4-benzoquinol methylase: DM51_3160.
D-Fructose 6-phosphate => D-Mannose 6-phosphate. D-Mannose 6-phosphate <=> D-Fructose 6-phosphate (R00772, EC 5.3.1.8). Catalysed by mannose-6-phosphate isomerase: DM51_4010.
D-Glucose 1-phosphate => UDP-glucose. UTP + D-Glucose 1-phosphate <=> Diphosphate + UDP-glucose (R00289, EC 2.7.7.9). Catalysed by UTP--glucose-1-phosphate uridylyltransferase: galU (DM51_3397), galU (DM51_681).
UDP-glucose => UDP-glucuronate. UDP-glucose + H2O + 2 NAD+ <=> UDP-glucuronate + 2 NADH + 2 H+ (R00286, EC 1.1.1.22). Catalysed by UDPglucose 6-dehydrogenase: DM51_218.
L-Gulonate => L-Gulono-1,4-lactone. L-Gulono-1,4-lactone + H2O <=> L-Gulonate (R02933, EC 3.1.1.17). Catalysed by gluconolactonase: DM51_3814.
Thiamin monophosphate => Thiamine. Thiamin monophosphate + H2O <=> Thiamine + Orthophosphate (R02135, EC 3.1.3.1). Catalysed by alkaline phosphatase: DM51_3087, DM51_3088.
3-Aminopropanal => beta-Alanine. 3-Aminopropanal + NAD+ + H2O <=> beta-Alanine + NADH + H+ (R00904, EC 1.2.1.3). Catalysed by aldehyde dehydrogenase (NAD+): DM51_1025, DM51_505.
8-Amino-7-(carboxyamino)nonanoate => Dethiobiotin. 8-Amino-7-(carboxyamino)nonanoate + ATP <=> Dethiobiotin + ADP + Orthophosphate (R12934, EC 6.3.3.3). Catalysed by dethiobiotin synthetase: bioD.
Chorismate => 4-Amino-4-deoxychorismate. Chorismate + L-Glutamine <=> 4-Amino-4-deoxychorismate + L-Glutamate (R01716, EC 2.6.1.85). Catalysed by para-aminobenzoate synthetase / 4-amino-4-deoxychorismate lyase: pabB (DM51_1966).
4-Amino-4-deoxychorismate => 4-Aminobenzoate. 4-Amino-4-deoxychorismate <=> 4-Aminobenzoate + Pyruvate (R05553, EC 4.1.3.38). Catalysed by para-aminobenzoate synthetase / 4-amino-4-deoxychorismate lyase: pabB.
Phylloquinone => Phylloquinol. Phylloquinone + NADH + H+ <=> Phylloquinol + NAD+ (R03816, EC 1.6.5.2). Catalysed by NAD(P)H dehydrogenase (quinone): DM51_3582; NAD(P)H dehydrogenase (quinone): DM51_2224, wrbA (DM51_696).
Heme => Heme O. Heme + H2O + trans,trans-Farnesyl diphosphate <=> Heme O + Diphosphate (R07411, EC 2.5.1.141). Catalysed by heme o synthase: cyoE (DM51_2783).
Heme O => Heme A. Heme O + H2O + 2 Acceptor <=> Heme A + 2 Reduced acceptor (R07412, EC 1.17.99.9). Catalysed by heme a synthase: DM51_2784.
GTP => 7,8-Dihydroneopterin 3'-triphosphate. GTP + H2O <=> 7,8-Dihydroneopterin 3'-triphosphate + Formate (R00424, EC 3.5.4.16). Catalysed by GTP cyclohydrolase IA: folE, DM51_4427, DM51_4765; GTP cyclohydrolase IB: folE2.
7,8-Dihydroneopterin 3'-triphosphate => 6-Pyruvoyltetrahydropterin. 7,8-Dihydroneopterin 3'-triphosphate <=> 6-Pyruvoyltetrahydropterin + Triphosphate (R04286, EC 4.2.3.12). Catalysed by 6-pyruvoyltetrahydropterin/6-carboxytetrahydropterin synthase: queD (DM51_3131).
4-Methyl-5-(2-phosphooxyethyl)thiazole + 4-Amino-5-hydroxymethyl-2-methylpyrimidine diphosphate => Thiamin monophosphate. 4-Amino-5-hydroxymethyl-2-methylpyrimidine diphosphate + 4-Methyl-5-(2-phosphooxyethyl)thiazole <=> Diphosphate + Thiamin monophosphate (R03223, EC 2.5.1.3). Catalysed by thiamine-phosphate pyrophosphorylase: thiE, DM51_4024.
Menaquinone => Menaquinol. Menaquinone + H+ + NADH <=> Menaquinol + NAD+ (R02964, EC 1.6.5.2). Catalysed by NAD(P)H dehydrogenase (quinone): DM51_3582; NAD(P)H dehydrogenase (quinone): DM51_2224, wrbA.
NAD+ => NADP+. ATP + NAD+ <=> ADP + NADP+ (R00104, EC 2.7.1.23). Catalysed by NAD+ kinase: DM51_1974.
Dihydrofolate <=> Folate. Dihydrofolate + NAD+ <=> Folate + NADH + H+ (R02235, EC 1.5.1.3). Catalysed by dihydrofolate reductase: DM51_180.
Folate => Tetrahydrofolate. Tetrahydrofolate + 2 NAD+ <=> Folate + 2 NADH + 2 H+ (R00937, EC 1.5.1.3). Catalysed by dihydrofolate reductase: DM51_180.
Tetrahydrofolate <=> THF-L-glutamate. ATP + Tetrahydrofolate + L-Glutamate <=> ADP + Orthophosphate + THF-L-glutamate (R00942, EC 6.3.2.17). Catalysed by dihydrofolate synthase / folylpolyglutamate synthase: folC.
Folate => Tetrahydrofolate. Tetrahydrofolate + 2 NADP+ <=> Folate + 2 NADPH + 2 H+ (R00940, EC 1.5.1.3). Catalysed by dihydrofolate reductase: DM51_180.
Dihydrofolate <=> Folate. Dihydrofolate + NADP+ <=> Folate + NADPH + H+ (R02236, EC 1.5.1.3). Catalysed by dihydrofolate reductase: DM51_180.
4-Amino-5-hydroxymethyl-2-methylpyrimidine => 4-Amino-2-methyl-5-(phosphooxymethyl)pyrimidine. ATP + 4-Amino-5-hydroxymethyl-2-methylpyrimidine <=> ADP + 4-Amino-2-methyl-5-(phosphooxymethyl)pyrimidine (R03471, EC 2.7.1.49). Catalysed by hydroxymethylpyrimidine/phosphomethylpyrimidine kinase: thiD, DM51_1670.
Enzyme N6-(dihydrolipoyl)lysine <=> Enzyme N6-(lipoyl)lysine. Enzyme N6-(dihydrolipoyl)lysine + NAD+ <=> Enzyme N6-(lipoyl)lysine + NADH + H+ (R07618, EC 1.8.1.4). Catalysed by dihydrolipoyl dehydrogenase: lpdA (DM51_1408), lpdA (DM51_3685), lpdA (DM51_790).
Pyridoxal <=> Pyridoxal phosphate. ATP + Pyridoxal <=> ADP + Pyridoxal phosphate (R00174, EC 2.7.1.35). Catalysed by pyridoxine kinase: DM51_369.
L-Methionine => S-Adenosyl-L-methionine. Orthophosphate + Diphosphate + S-Adenosyl-L-methionine <=> ATP + L-Methionine + H2O (R00177, EC 2.5.1.6). Catalysed by S-adenosylmethionine synthetase: metK (DM51_2857).
Nicotinamide => Nicotinate. Nicotinamide + H2O <=> Nicotinate + Ammonia (R01268, EC 3.5.1.19). Catalysed by nicotinamidase/pyrazinamidase: DM51_1148.
Nicotinate => Nicotinate D-ribonucleotide. Nicotinate D-ribonucleotide + Diphosphate + ADP + Orthophosphate <=> Nicotinate + 5-Phospho-alpha-D-ribose 1-diphosphate + ATP + H2O + H+ (R01724, EC 6.3.4.21). Catalysed by nicotinate phosphoribosyltransferase: pncB (DM51_299).
Cob(I)alamin => Cobamide coenzyme. ATP + Cob(I)alamin <=> Triphosphate + Cobamide coenzyme (R01492, EC 2.5.1.17). Catalysed by cob(I)alamin adenosyltransferase: DM51_2057; cob(I)alamin adenosyltransferase: cobO.
Biopterin => Tetrahydrobiopterin. Tetrahydrobiopterin + 2 NADP+ <=> Biopterin + 2 NADPH + 2 H+ (R01812, EC 1.5.1.33). Catalysed by pteridine reductase: DM51_3818.
Pyridoxine <=> Pyridoxine phosphate. ATP + Pyridoxine <=> ADP + Pyridoxine phosphate (R01909, EC 2.7.1.35). Catalysed by pyridoxine kinase: DM51_369.
3-(4-Hydroxyphenyl)pyruvate => Homogentisate. 3-(4-Hydroxyphenyl)pyruvate + Oxygen <=> Homogentisate + CO2 (R02521, EC 1.13.11.27). Catalysed by 4-hydroxyphenylpyruvate dioxygenase: hppD (DM51_2218).
L-Cysteine => [Enzyme]-S-sulfanylcysteine. [Enzyme]-cysteine + L-Cysteine <=> [Enzyme]-S-sulfanylcysteine + L-Alanine (R07460, EC 2.8.1.7). Catalysed by cysteine desulfurase: iscS (DM51_1395), DM51_4101.
Reduced FMN => Dimethylbenzimidazole. Reduced FMN + Oxygen <=> Dimethylbenzimidazole + D-Erythrose 4-phosphate + H2O (R09083, EC 1.13.11.79). Catalysed by 5,6-dimethylbenzimidazole synthase: bluB (DM51_1710).
Biopterin => 7,8-Dihydrobiopterin. 7,8-Dihydrobiopterin + NADP+ <=> Biopterin + NADPH + H+ (R12644, EC 1.5.1.33). Catalysed by pteridine reductase: DM51_3818.
7,8-Dihydrobiopterin => Tetrahydrobiopterin. Tetrahydrobiopterin + NADP+ <=> 7,8-Dihydrobiopterin + NADPH + H+ (R11765, EC 1.5.1.3, 1.5.1.33). Catalysed by dihydrofolate reductase: DM51_180; pteridine reductase: DM51_3818.
THF-polyglutamate <=> THF-polyglutamate. ATP + THF-polyglutamate(n) + L-Glutamate <=> ADP + Orthophosphate + THF-polyglutamate(n+1) (R04241, EC 6.3.2.17). Catalysed by dihydrofolate synthase / folylpolyglutamate synthase: folC.

Other genes on the map
DM51_408: SCP-2 sterol transfer family protein [K24843]

Modules complete in this genome
Tetrahydrofolate biosynthesis, GTP => THF (M00126)
Adenine ribonucleotide biosynthesis, IMP => ADP,ATP (M00049)
Pyrimidine ribonucleotide biosynthesis, UMP => UDP/UTP,CDP/CTP (M00052)
NAD biosynthesis, aspartate => quinolinate => NAD (M00115)
Ubiquinone biosynthesis, prokaryotes, chorismate (+ polyprenyl-PP) => ubiquinol (M00117)
Glutathione biosynthesis, glutamate => glutathione (M00118)
Pantothenate biosynthesis, valine/L-aspartate => pantothenate (M00119)
Coenzyme A biosynthesis, pantothenate => CoA (M00120)
Heme biosynthesis, plants and bacteria, glutamate => heme (M00121)
Cobalamin biosynthesis, cobyrinate a,c-diamide => cobalamin (M00122)
Biotin biosynthesis, pimeloyl-ACP/CoA => biotin (M00123)
Lipoic acid biosynthesis, plants and bacteria, octanoyl-ACP => dihydrolipoyl-E2/H (M00881)
Molybdenum cofactor biosynthesis, GTP => molybdenum cofactor (M00880)
Ubiquinone biosynthesis, O2-independent, prokaryotes, chorismate (+ polyprenyl-PP) => ubiquinol (M00989)
